Transport in Aspergillus fumigatus (part 2 of 2)
Subsystem of Model Exported from COBRA Toolbox (Chao-NNU/Pan-genome-sacle-metabolic-model-of-Aspergillus), a genome-scale metabolic model of Aspergillus fumigatus. It holds 429 reactions and 12 genes.
The model file names no subsystems; reactions are grouped by the subsystem or pathway that their identifiers have in BiGG, VMH, KEGG or MetaCyc, so a group may be only a fragment of its pathway.

- neurosporaxanthin [cytosol] ⇌ neurosporaxanthin [extracellular]. neurosporaxanthin export, no gene assigned.
- 2,5-furandimethanol [cytosol] ⇌ 2,5-furandimethanol [extracellular]. 2.5-furandimethanol export, no gene assigned.
- 3-methyl-2-butenal [cytosol] ⇌ 3-methyl-2-butenal [extracellular]. 3-methyl-2-butenal export, no gene assigned.
- phytosphingosine(1+) [cytosol] ⇌ phytosphingosine(1+) [extracellular]. phytosphingosine(1+) export, no gene assigned.
- oxaloacetate(2-) [cytosol] ⇌ oxaloacetate(2-) [peroxisome]. oxaloacetate(2-) transport, no gene assigned.
- D-aspartate zwitterion [extracellular] + H+ [extracellular] ⇌ D-aspartate zwitterion [cytosol] + H+ [cytosol]. D-aspartate zwitterion export, no gene assigned.
- D-aspartate zwitterion [cytosol] ⇌ D-aspartate zwitterion [peroxisome]. D-aspartate(1-) transport, no gene assigned.
- sphingomyelin 26 [cytosol] ⇌ sphingomyelin 26 [extracellular]. sphingomyelin export, no gene assigned.
- sphingomyelin 24 [cytosol] ⇌ sphingomyelin 24 [extracellular]. sphingomyelin export, no gene assigned.
- ceramide D (C24) [cytosol] ⇌ ceramide D (C24) [extracellular]. ceramide C (C24) export, no gene assigned.
- 2,3-dihydroxybenzoate [extracellular] ⇌ 2,3-dihydroxybenzoate [cytosol]. 2.3-dihydroxybenzoate export, no gene assigned.
- salicyl alcohol [extracellular] ⇌ salicyl alcohol [cytosol]. salicyl alcohol export, no gene assigned.
- (2-hydroxyphenyl)acetate [cytosol] + H+ [cytosol] ⇌ (2-hydroxyphenyl)acetate [extracellular] + H+ [extracellular]. (2-hydroxyphenyl)acetate export, no gene assigned.
- 2-Methylbutanal [cytosol] ⇌ 2-methylbutanal [extracellular]. 2-Methylbutanal export, no gene assigned.
- 2-methylbutan-1-ol [cytosol] ⇌ 2-methylbutan-1-ol [extracellular]. 2-methylbutan-1-ol export, no gene assigned.
- 2-methylpropanal [cytosol] ⇌ 2-methylpropanal [extracellular]. 2-methylpropanal export, no gene assigned.
- (S)-3-methyl-2-oxopentanoate [extracellular] ⇌ (S)-3-methyl-2-oxopentanoate [cytosol]. (S)-3-methyl-2-oxopentanoate export, no gene assigned.
- (S)-3-methyl-2-oxopentanoate [cytosol] ⇌ (S)-3-methyl-2-oxopentanoate [mitochondrion]. (S)-3-methyl-2-oxopentanoate transport, no gene assigned.
- 3-methylthiopropanal [cytosol] ⇌ 3-methylthiopropanal [extracellular]. 3-methylthiopropanal export, no gene assigned.
- 4-hydroxybenzoate [extracellular] ⇌ 4-hydroxybenzoate [cytosol]. 4-Hydroxybenzoate export, no gene assigned.
- 4-hydroxybenzoate [cytosol] ⇌ 4-hydroxybenzoate [mitochondrion]. 4-Hydroxybenzoate transport, no gene assigned.
- 5-amino-4-oxopentanoate [cytosol] ⇌ 5-amino-4-oxopentanoate [extracellular]. 5aop_e export, no gene assigned.
- 8-amino-7-oxononanoic acid zwitterion [extracellular] + H+ [extracellular] ⇌ 8-amino-7-oxononanoic acid zwitterion [cytosol] + H+ [cytosol]. 8-amino-7-oxononanoic acid zwitterion export, no gene assigned.
- D-arabinitol [extracellular] ⇌ D-arabinitol [cytosol]. D-arabinitol export, no gene assigned.
- 4-aminobutanoate [extracellular] + H+ [extracellular] ⇌ 4-aminobutanoate [cytosol] + H+ [cytosol]. 4-aminobutanoate export, no gene assigned.
- 4-aminobutanoate [cytosol] ⇌ 4-aminobutanoate [mitochondrion]. 4-aminobutanoate transport, no gene assigned.
- acetoacetate [cytosol] ⇌ acetoacetate [extracellular]. Acetoacetate export, no gene assigned.
- acetaldehyde [cytosol] ⇌ acetaldehyde [extracellular]. Acetaldehyde export, no gene assigned.
- acetamide [cytosol] ⇌ acetamide [extracellular]. acetamide export, no gene assigned.
- (R)-acetoin [cytosol] ⇌ (R)-acetoin [extracellular]. (R)-Acetoin export, no gene assigned.
- gamma-Amino-gamma-cyanobutanoate [extracellular] ⇌ gamma-amino-gamma-cyanobutanoate [cytosol]. gamma-Amino-gamma-cyanobutanoate export, no gene assigned.
- adenine [extracellular] + H+ [extracellular] ⇌ adenine [cytosol] + H+ [cytosol]. Adenine export, no gene assigned.
- adenosine [extracellular] + H+ [extracellular] ⇌ adenosine [cytosol] + H+ [cytosol]. Adenosine export, no gene assigned.
- alpha-D-galactosyl-(1->3)-1D-myo-inositol [cytosol] ⇌ alpha-D-galactosyl-(1->3)-1D-myo-inositol [extracellular]. D-Galactosyl-(1->3)-1D-myo-inositol export, no gene assigned.
- agmatinium(2+) [cytosol] ⇌ agmatinium(2+) [extracellular]. agmatinium(2 +) export, no gene assigned.
- 2-oxoglutarate [extracellular] + H+ [extracellular] ⇌ 2-oxoglutarate [cytosol] + H+ [cytosol]. 2-oxoglutarate(2-) export, no gene assigned.
- 2-oxoglutarate [cytosol] ⇌ 2-oxoglutarate [peroxisome]. 2-oxoglutarate(2-) transport, no gene assigned.
- L-alanine zwitterion [extracellular] + H+ [extracellular] ⇌ L-alanine zwitterion [cytosol] + H+ [cytosol]. L-alanine zwitterion export, no gene assigned.
- urea-1-carboxylate [extracellular] ⇌ urea-1-carboxylate [cytosol]. urea-1-carboxylate export, no gene assigned.
- allantoin [cytosol] ⇌ allantoin [extracellular]. allantoin export, no gene assigned.
- S-adenosyl-L-methionine zwitterion [extracellular] + H+ [extracellular] ⇌ S-adenosyl-L-methionine zwitterion [cytosol] + H+ [cytosol]. S-adenosyl-L-methionine zwitterion export, no gene assigned.
- S-adenosyl-L-methionine zwitterion [cytosol] ⇌ S-adenosyl-L-methionine zwitterion [mitochondrion]. S-adenosyl-L-methionine zwitterion transport, no gene assigned.
- alpha-aminopropionitrile [extracellular] ⇌ alpha-aminopropionitrile [cytosol]. alpha-aminopropionitrile export, no gene assigned.
- arbutin [extracellular] ⇌ arbutin [cytosol]. arbutin export, no gene assigned.
- L-argininium [extracellular] + H+ [extracellular] ⇌ L-argininium [cytosol] + H+ [cytosol]. L-argininium(1+) export, no gene assigned.
- L-asparagine zwitterion [extracellular] + H+ [extracellular] ⇌ L-asparagine zwitterion [cytosol] + H+ [cytosol]. L-asparagine zwitterion export, no gene assigned.
- beta-alanine zwitterion [extracellular] + H+ [extracellular] ⇌ beta-alanine zwitterion [cytosol] + H+ [cytosol]. beta-alanine zwitterion export, no gene assigned.
- betaine aldehyde [extracellular] ⇌ betaine aldehyde [cytosol]. betaine aldehyde export, no gene assigned.
- 3-beta-D-galactosyl-sn-glycerol [cytosol] ⇌ 3-beta-D-galactosyl-sn-glycerol [extracellular]. Galactosylglycerol export, no gene assigned.
- biotinate [extracellular] + H+ [extracellular] ⇌ biotinate [cytosol] + H+ [cytosol]. biotin export, no gene assigned.
- biotinate [cytosol] ⇌ biotinate [mitochondrion]. biotin transport, no gene assigned.
- Catechol [extracellular] ⇌ Catechol [cytosol]. catechol export, no gene assigned.
- Chitin monomer [extracellular] ⇌ Chitin monomer [cytosol]. chitin export, no gene assigned.
- choline [extracellular] ⇌ choline [cytosol]. choline export, no gene assigned.
- L-citrulline zwitterion [cytosol] ⇌ L-citrulline zwitterion [extracellular]. L-citrulline zwitterion export, no gene assigned.
- L-cysteine zwitterion [extracellular] + H+ [extracellular] ⇌ L-cysteine zwitterion [cytosol] + H+ [cytosol]. L-cysteine zwitterion export, no gene assigned.
- L-cystathionine dizwitterion [extracellular] ⇌ L-cystathionine dizwitterion [cytosol]. L-cystathionine dizwitterion export_1_1_1_0_0_1_1_1_0_0_1_1_1_0_0_1_1_1_0_0_1_1_1_0_0, no gene assigned.
- cytidine [extracellular] + H+ [extracellular] ⇌ cytidine [cytosol] + H+ [cytosol]. Cytidine export, no gene assigned.
- 2'-deoxyadenosine [extracellular] + H+ [extracellular] ⇌ 2'-deoxyadenosine [cytosol] + H+ [cytosol]. 2'-deoxyadenosine export, no gene assigned.
- D-alanine zwitterion [extracellular] + H+ [extracellular] ⇌ D-alanine zwitterion [cytosol] + H+ [cytosol]. D-alanine zwitterion export, no gene assigned.
- D-alanine zwitterion [cytosol] ⇌ D-alanine zwitterion [peroxisome]. D-alanine zwitterion transport_0_1_1_1_1_0_1_1_1_1_0_1_1_1_1_0_1_1_1_1_0_1_1_1_1, no gene assigned.
- 7,8-diaminononanoate cation [extracellular] + H+ [extracellular] ⇌ 7,8-diaminononanoate cation [cytosol] + H+ [cytosol]. 7.8-diaminononanoate cation export, no gene assigned.
- 2'-deoxycytidine [extracellular] + H+ [extracellular] ⇌ 2'-deoxycytidine [cytosol] + H+ [cytosol]. 2'-deoxycytidine export, no gene assigned.
- 2'-deoxyguanosine [extracellular] + H+ [extracellular] ⇌ 2'-deoxyguanosine [cytosol] + H+ [cytosol]. 2'-deoxyguanosine export, no gene assigned.
- dihydroxyacetone [cytosol] ⇌ dihydroxyacetone [extracellular]. Dihydroxyacetone export, no gene assigned.
- N,N-dimethylethanolamine [extracellular] ⇌ N,N-dimethylethanolamine [cytosol]. N-dimethylethanolamine export, no gene assigned.
- dTMP(2-) [cytosol] ⇌ dTMP(2-) [extracellular]. dTMP(2-) export, no gene assigned.
- dTTP(4-) [extracellular] ⇌ dTTP(4-) [cytosol]. dTTP(4-) export, no gene assigned.
- epimelibiose [cytosol] ⇌ epimelibiose [extracellular]. Epimelibiose export, no gene assigned.
- formamide [cytosol] ⇌ formamide [extracellular]. formamide export, no gene assigned.
- sn-glycero-3-phosphocholine [extracellular] ⇌ sn-glycero-3-phosphocholine [cytosol]. sn-Glycero-3-phosphocholine export, no gene assigned.
- D-galactopyranose [extracellular] ⇌ D-galactopyranose [cytosol]. D-galactopyranose export, no gene assigned.
- D-galacturonate [extracellular] + H+ [extracellular] ⇌ D-galacturonate [cytosol] + H+ [cytosol]. D-galacturonate export_1_0_0_0_0_1_0_0_0_0_1_0_0_0_0_1_0_0_0_0_1_0_0_0_0, no gene assigned.
- D-glucosamine(1+) [extracellular] ⇌ D-glucosamine(1+) [cytosol]. D-glucosamine(1+) export, no gene assigned.
- L-glutamine zwitterion [extracellular] + H+ [extracellular] ⇌ L-glutamine zwitterion [cytosol] + H+ [cytosol]. L-glutamine zwitterion export, no gene assigned.
- L-glutamate [extracellular] + 2 H+ [extracellular] ⇌ L-glutamate [cytosol] + 2 H+ [cytosol]. L-glutamate(1-) export_1_1_1_0_0_1_1_1_0_0_1_1_1_0_0_1_1_1_0_0_1_1_1_0_0, no gene assigned.
- L-aspartate [mitochondrion] + L-glutamate [cytosol] ⇌ L-aspartate [cytosol] + L-glutamate [mitochondrion]. L-glutamate(1-) transport, no gene assigned.
- L-aspartate [extracellular] + 2 H+ [extracellular] ⇌ L-aspartate [cytosol] + 2 H+ [cytosol]. L-aspartate(1-) export_0_1_1_1_1_0_1_1_1_1_0_1_1_1_1_0_1_1_1_1_0_1_1_1_1, no gene assigned.
- L-glutamate [cytosol] ⇌ L-glutamate [mitochondrion]. L-glutamate(1-) transport, no gene assigned.
- glyoxylate [cytosol] + H+ [cytosol] ⇌ glyoxylate [extracellular] + H+ [extracellular]. Glyoxylate export, no gene assigned.
- Glycogen C6H10O5 [extracellular] ⇌ Glycogen C6H10O5 [cytosol]. glycogen export, no gene assigned.
- D-glycerate [cytosol] ⇌ D-glycerate [extracellular]. D-glycerate export, no gene assigned.
- glycerol [cytosol] ⇌ glycerol [extracellular]. Glycerol export, no gene assigned.
- glycine zwitterion [extracellular] + H+ [extracellular] ⇌ glycine zwitterion [cytosol] + H+ [cytosol]. glycine zwitterion export, no gene assigned.
- glycine zwitterion [cytosol] ⇌ glycine zwitterion [mitochondrion]. glycine zwitterion transport, no gene assigned.
- guanosine [extracellular] + H+ [extracellular] ⇌ guanosine [cytosol] + H+ [cytosol]. Guanosine export, no gene assigned.
- guanine [extracellular] + H+ [extracellular] ⇌ guanine [cytosol] + H+ [cytosol]. Guanine export_1_1_1_0_0_1_1_1_0_0_1_1_1_0_0_1_1_1_0_0_1_1_1_0_0, no gene assigned.
- H+ [extracellular] + L-histidine zwitterion [extracellular] ⇌ H+ [cytosol] + L-histidine zwitterion [cytosol]. L-histidine zwitterion export, no gene assigned.
- 5-hydroxymethylfurfural [extracellular] ⇌ 5-hydroxymethylfurfural [cytosol]. 5-hydroxymethylfurfural export, no gene assigned.
- H+ [extracellular] + hydroquinone [extracellular] ⇌ H+ [cytosol] + hydroquinone [cytosol]. Hydroquinone export, no gene assigned.
- indole-3-acetamide [extracellular] ⇌ Indole-3-acetamide [cytosol]. Indole-3-acetamide export, no gene assigned.
- H+ [cytosol] + isobutyrate [cytosol] ⇌ H+ [extracellular] + isobutyrate [extracellular]. isobutyrate export_1_0_0_0_0_1_0_0_0_0_1_0_0_0_0_1_0_0_0_0_1_0_0_0_0, no gene assigned.
- indol-3-ylacetaldehyde [cytosol] ⇌ indol-3-ylacetaldehyde [extracellular]. indol-3-ylacetaldehyde export, no gene assigned.
- L-iditol [extracellular] ⇌ L-iditol [cytosol]. L-iditol export, no gene assigned.
- H+ [cytosol] + indole-3-acetate [cytosol] ⇌ H+ [extracellular] + indole-3-acetate [extracellular]. Indole-3-acetate export, no gene assigned.
- myo-inositol [extracellular] ⇌ myo-Inositol [cytosol]. myo-Inositol export, no gene assigned.
- H+ [extracellular] + alpha-lactose [extracellular] ⇌ H+ [cytosol] + alpha-lactose [cytosol]. alpha-lactose export, no gene assigned.
- H+ [extracellular] + L-leucine zwitterion [extracellular] ⇌ H+ [cytosol] + L-leucine zwitterion [cytosol]. L-leucine zwitterion export, no gene assigned.
- L-leucine zwitterion [cytosol] ⇌ L-leucine zwitterion [mitochondrion]. L-leucine zwitterion transport, no gene assigned.
- H+ [extracellular] + (S)-lactate [extracellular] ⇌ H+ [cytosol] + (S)-lactate [cytosol]. (S)-lactate export, no gene assigned.
- H+ [extracellular] + L-lysinium [extracellular] ⇌ H+ [cytosol] + L-lysinium [cytosol]. L-lysinium(1+) export, no gene assigned.
- maltotriose [extracellular] ⇌ maltotriose [cytosol]. Maltotriose export, no gene assigned.
- melibiitol [cytosol] ⇌ melibiitol [extracellular]. Melibiitol export, no gene assigned.
- N-methylethanolamine [extracellular] ⇌ N-methylethanolamine [cytosol]. N-methylethanolamine export, no gene assigned.
- methionol [cytosol] ⇌ methionol [extracellular]. methionol export, no gene assigned.
- (S)-methylmalonate semialdehyde [extracellular] ⇌ (S)-methylmalonate semialdehyde [cytosol]. (S)-methylmalonate semialdehyde(1-) export, no gene assigned.
- (S)-methylmalonate semialdehyde [cytosol] ⇌ (S)-methylmalonate semialdehyde [mitochondrion]. (S)-Methylmalonate semialdehyde transport, no gene assigned.
- ammonium [cytosol] ⇌ ammonium [peroxisome]. Ammonium transport, no gene assigned.
- H+ [extracellular] + NMN(-) [extracellular] ⇌ H+ [cytosol] + NMN(-) [cytosol]. NMN(-) export, no gene assigned.
- nitrate [extracellular] ⇌ nitrate [cytosol]. nitrate export, no gene assigned.
- H+ [cytosol] + oxaloacetate(2-) [cytosol] ⇌ H+ [extracellular] + oxaloacetate(2-) [extracellular]. oxaloacetate(2-) export, no gene assigned.
- 5-oxo-L-prolinate [cytosol] ⇌ 5-oxo-L-prolinate [extracellular]. 5-oxo-L-prolinate export, no gene assigned.
- 2-phenylacetamide [extracellular] ⇌ 2-phenylacetamide [cytosol]. 2-phenylacetamide export, no gene assigned.
- adenosine 3',5'-bismonophosphate(4-) [extracellular] ⇌ adenosine 3',5'-bismonophosphate(4-) [cytosol]. adenosine 3'.5'-bismonophosphate(4-) export, no gene assigned.
- adenosine 3',5'-bismonophosphate(4-) [cytosol] ⇌ adenosine 3',5'-bismonophosphate(4-) [mitochondrion]. adenosine 3'.5'-bismonophosphate(4-) transport, no gene assigned.
- cellobiose [extracellular] ⇌ cellobiose [cytosol]. cellobiose transport, no gene assigned.
- (S)-3-hydroxyisobutyrate [cytosol] ⇌ (S)-3-hydroxyisobutyrate [extracellular]. (S)-3-Hydroxyisobutyrate transport, no gene assigned.
- ammonioacetaldehyde [cytosol] ⇌ ammonioacetaldehyde [extracellular]. aminoacetaldehyde transport, no gene assigned.
- Phenol [extracellular] ⇌ Phenol [cytosol]. phenol export, no gene assigned.
- H+ [extracellular] + L-phenylalanine zwitterion [extracellular] ⇌ H+ [cytosol] + L-phenylalanine zwitterion [cytosol]. L-phenylalanine zwitterion export, no gene assigned.
- H+ [extracellular] + keto-phenylpyruvate [extracellular] ⇌ H+ [cytosol] + keto-phenylpyruvate [cytosol]. keto-phenylpyruvate export, no gene assigned.
- H+ [extracellular] + (R)-pantothenate [extracellular] ⇌ H+ [cytosol] + (R)-pantothenate [cytosol]. (R)-pantothenate export, no gene assigned.
- H+ [extracellular] + L-proline zwitterion [extracellular] ⇌ H+ [cytosol] + L-proline zwitterion [cytosol]. L-proline zwitterion export, no gene assigned.
- L-proline zwitterion [cytosol] ⇌ L-proline zwitterion [mitochondrion]. L-proline zwitterion transport, no gene assigned.
- H+ [extracellular] + pyridoxaminium(1+) [extracellular] ⇌ H+ [cytosol] + pyridoxaminium(1+) [cytosol]. pyridoxaminium(1+) export, no gene assigned.
- H+ [extracellular] + pyridoxine [extracellular] ⇌ H+ [cytosol] + pyridoxine [cytosol]. Pyridoxine export, no gene assigned.
- H+ [extracellular] + pyridoxal [extracellular] ⇌ H+ [cytosol] + pyridoxal [cytosol]. Pyridoxal export, no gene assigned.
- H+ [cytosol] + L-homoserine zwitterion [cytosol] ⇌ H+ [extracellular] + L-homoserine zwitterion [extracellular]. L-homoserine zwitterion export, no gene assigned.
- L-rhamnonate [extracellular] ⇌ L-rhamnonate [cytosol]. L-rhamnonate export, no gene assigned.
- D-ribose [extracellular] ⇌ D-ribose [cytosol]. D-Ribose export, no gene assigned.
- L-rhamnose [cytosol] ⇌ L-rhamnose [extracellular]. L-rhamnose export, no gene assigned.
- N-ribosylnicotinamide [extracellular] ⇌ N-ribosylnicotinamide [cytosol]. N-Ribosylnicotinamide export, no gene assigned.
- salicin [extracellular] ⇌ salicin [cytosol]. Salicin export, no gene assigned.
- H+ [extracellular] + L-serine zwitterion [extracellular] ⇌ H+ [cytosol] + L-serine zwitterion [cytosol]. L-serine zwitterion export, no gene assigned.
- geranylgeranyl diphosphate(3-) [cytosol] ⇌ geranylgeranyl diphosphate(3-) [extracellular]. Geranylgeranyl diphosphate export, no gene assigned.
- H+ [cytosol] + spermine(4+) [extracellular] ⇌ H+ [extracellular] + spermine(4+) [cytosol]. spermine export, no gene assigned.
- H+ [extracellular] + sucrose [extracellular] → H+ [cytosol] + sucrose [cytosol]. Sucrose export, no gene assigned.
- thiamine(1+) [extracellular] ⇌ thiamine(1+) [cytosol]. thiamine(1+) export, no gene assigned.
- H+ [extracellular] + L-threonine zwitterion [extracellular] ⇌ H+ [cytosol] + L-threonine zwitterion [cytosol]. L-threonine zwitterion export_1_1_1_0_0_1_1_1_0_0_1_1_1_0_0_1_1_1_0_0_1_1_1_0_0, no gene assigned.
- H+ [extracellular] + L-tyrosine zwitterion [extracellular] ⇌ H+ [cytosol] + L-tyrosine zwitterion [cytosol]. L-tyrosine zwitterion export, no gene assigned.
- H+ [extracellular] + Uracil [extracellular] ⇌ H+ [cytosol] + uracil [cytosol]. Uracil export, no gene assigned.
- Urate C5H4N4O3 [cytosol] ⇌ Urate C5H4N4O3 [extracellular]. urate export, no gene assigned.
- Urea [extracellular] ⇌ Urea [cytosol]. urea export, no gene assigned.
- H+ [extracellular] + uridine [extracellular] ⇌ H+ [cytosol] + uridine [cytosol]. Uridine export, no gene assigned.
- L-valine zwitterion [extracellular] ⇌ L-valine zwitterion [cytosol]. L-valine zwitterion export, no gene assigned.
- L-valine zwitterion [cytosol] ⇌ L-valine zwitterion [mitochondrion]. L-valine zwitterion transport, no gene assigned.
- vanillate [extracellular] ⇌ vanillate [cytosol]. vanillate export_1_0_0_0_0_1_0_0_0_0_1_0_0_0_0_1_0_0_0_0_1_0_0_0_0, no gene assigned.
- vanillate [cytosol] ⇌ vanillate [mitochondrion]. vanillate transport_1_0_0_0_0_1_0_0_0_0_1_0_0_0_0_1_0_0_0_0_1_0_0_0_0, no gene assigned.
- H+ [extracellular] + 9H-xanthine [extracellular] ⇌ H+ [cytosol] + 9H-xanthine [cytosol]. 9H-xanthine export_1_0_0_1_1_1_0_0_1_1_1_0_0_1_1_1_0_0_1_1_1_0_0_1_1, no gene assigned.
- D-xylose [extracellular] ⇌ D-xylose [cytosol]. D-Xylose export, no gene assigned.
- xylitol [extracellular] ⇌ xylitol [cytosol]. Xylitol export_1_0_0_0_0_1_0_0_0_0_1_0_0_0_0_1_0_0_0_0_1_0_0_0_0, no gene assigned.
- alpha-D-glucosamine 6-phosphate [cytosol] → alpha-D-glucosamine 6-phosphate [extracellular]. alpha-D-glucosamine 6-phosphate export, no gene assigned.
- H+ [extracellular] + phosphonatoenolpyruvate [extracellular] ⇌ H+ [cytosol] + phosphonatoenolpyruvate [cytosol]. phosphonatoenolpyruvate export_0_1_1_1_1_0_1_1_1_1_0_1_1_1_1_0_1_1_1_1_0_1_1_1_1, no gene assigned.
- ethanolaminium(1+) [cytosol] ⇌ ethanolaminium(1+) [extracellular]. ethanolaminium(1+) export_0_1_1_1_1_0_1_1_1_1_0_1_1_1_1_0_1_1_1_1_0_1_1_1_1, no gene assigned.
- homogentisate [cytosol] ⇌ homogentisate [extracellular]. Homogentisate export_0_1_1_1_1_0_1_1_1_1_0_1_1_1_1_0_1_1_1_1_0_1_1_1_1, no gene assigned.
- D-xylulose [extracellular] ⇌ D-xylulose [cytosol]. D-Xylulose export_0_1_1_1_1_0_1_1_1_1_0_1_1_1_1_0_1_1_1_1_0_1_1_1_1, no gene assigned.
- phenylglyoxylate [extracellular] ⇌ phenylglyoxylate [cytosol]. phenylglyoxylate export_0_1_1_1_1_0_1_1_1_1_0_1_1_1_1_0_1_1_1_1_0_1_1_1_1, no gene assigned.
- H+ [extracellular] + maltose [extracellular] ⇌ H+ [cytosol] + maltose [cytosol]. Maltose export_0_1_1_1_1_0_1_1_1_1_0_1_1_1_1_0_1_1_1_1_0_1_1_1_1, no gene assigned.
- 4-aminobenzoate [cytosol] ⇌ 4-aminobenzoate [extracellular]. 4-aminobenzoate export_0_1_1_1_1_0_1_1_1_1_0_1_1_1_1_0_1_1_1_1_0_1_1_1_1, no gene assigned.
- cytosine [extracellular] + H+ [extracellular] ⇌ cytosine [cytosol] + H+ [cytosol]. cytosine export_0_1_1_1_1_0_1_1_1_1_0_1_1_1_1_0_1_1_1_1_0_1_1_1_1, no gene assigned.
- D-ribulose [extracellular] ⇌ D-ribulose [cytosol]. D-Ribulose export_0_1_1_1_1_0_1_1_1_1_0_1_1_1_1_0_1_1_1_1_0_1_1_1_1, no gene assigned.
- (S)-mandelate [extracellular] ⇌ (S)-mandelate [cytosol]. (S)-mandelate export_0_1_1_1_1_0_1_1_1_1_0_1_1_1_1_0_1_1_1_1_0_1_1_1_1, no gene assigned.
- H+ [extracellular] + hypoxanthine [extracellular] ⇌ H+ [cytosol] + hypoxanthine [cytosol]. Hypoxanthine export_0_1_1_1_1_0_1_1_1_1_0_1_1_1_1_0_1_1_1_1_0_1_1_1_1, no gene assigned.
- (4-hydroxyphenyl)acetaldehyde [cytosol] ⇌ (4-hydroxyphenyl)acetaldehyde [extracellular]. (4-hydroxyphenyl)acetaldehyde export_0_1_1_1_1_0_1_1_1_1_0_1_1_1_1_0_1_1_1_1_0_1_1_1_1, no gene assigned.
- benzoate(1-) [extracellular] ⇌ benzoate(1-) [cytosol]. benzoate(1-) export_0_1_1_1_1_0_1_1_1_1_0_1_1_1_1_0_1_1_1_1_0_1_1_1_1, no gene assigned.
- isobutanol [cytosol] ⇌ isobutanol [extracellular]. isobutanol export_0_1_1_1_1_0_1_1_1_1_0_1_1_1_1_0_1_1_1_1_0_1_1_1_1, no gene assigned.
- H+ [extracellular] + L-methionine zwitterion [extracellular] ⇌ H+ [cytosol] + L-methionine zwitterion [cytosol]. L-methionine zwitterion export_0_1_1_1_1_0_1_1_1_1_0_1_1_1_1_0_1_1_1_1_0_1_1_1_1, no gene assigned.
- L-methionine zwitterion [cytosol] ⇌ L-methionine zwitterion [mitochondrion]. L-methionine zwitterion transport, no gene assigned.
- carbamoyl phosphate(2-) [cytosol] → carbamoyl phosphate(2-) [extracellular]. carbamoyl phosphate(2-) export_0_1_1_1_1_0_1_1_1_1_0_1_1_1_1_0_1_1_1_1_0_1_1_1_1, no gene assigned.
- 2-oxoadipate(2-) [mitochondrion] → 2-oxoadipate(2-) [cytosol]. 2-oxoadipate(2-) transport_0_1_1_1_1_0_1_1_1_1_0_1_1_1_1_0_1_1_1_1_0_1_1_1_1, no gene assigned.
- 2'-deoxyinosine [extracellular] + H+ [extracellular] ⇌ 2'-deoxyinosine [cytosol] + H+ [cytosol]. 2'-deoxyinosine export_0_1_1_1_1_0_1_1_1_1_0_1_1_1_1_0_1_1_1_1_0_1_1_1_1, no gene assigned.
- alpha-D-mannose 6-phosphate(2-) [cytosol] → alpha-D-mannose 6-phosphate(2-) [extracellular]. alpha-D-mannose 6-phosphate(2-) export_0_1_1_1_1_0_1_1_1_1_0_1_1_1_1_0_1_1_1_1_0_1_1_1_1, no gene assigned.
- 3,4-dihydroxybenzoate [extracellular] ⇌ 3,4-dihydroxybenzoate [cytosol]. 3.4-dihydroxybenzoate export_0_1_1_0_0_0_1_1_0_0_0_1_1_0_0_0_1_1_0_0_0_1_1_0_0, no gene assigned.
- 3,4-dihydroxybenzoate [cytosol] ⇌ 3,4-dihydroxybenzoate [mitochondrion]. 3.4-dihydroxybenzoate transport_0_1_1_0_0_0_1_1_0_0_0_1_1_0_0_0_1_1_0_0_0_1_1_0_0, no gene assigned.
- oxidized glutathione [extracellular] ⇌ oxidized glutathione [cytosol]. Oxidized glutathione export_0_1_1_0_0_0_1_1_0_0_1_1_1_1_1_0_1_1_0_0_0_1_1_0_0, no gene assigned.
- 3-carboxy-3-hydroxy-4-methylpentanoate [cytosol] ⇌ 3-carboxy-3-hydroxy-4-methylpentanoate [extracellular]. 3-Carboxy-3-hydroxy-4-methylpentanoate export_0_1_1_1_1_0_1_1_1_1_0_1_1_1_1_0, no gene assigned.
- nitrite [extracellular] ⇌ nitrite [cytosol]. nitrite export_0_1_1_0_0_0_1_1_0_0_0_1_1_0_0_0_1_1_0_0_0_1_1_0_0, no gene assigned.
- ergosta-5,7,22,24(28)-tetraen-3beta-ol [cytosol] → ergosta-5,7,22,24(28)-tetraen-3beta-ol [extracellular]. ergosta-5,7,22,24(28)-tetraen-3beta-ol export_0_1_1_1_1_0_1_1_1_1_0_1_1_1_1_0_1_1_1_1_0_1_1_1_1, no gene assigned.
- cerotate [cytosol] ⇌ cerotate [extracellular]. cerotate export_0_1_1_1_1_0_1_1_1_1_0_1_1_1_1_0_1_1_1_1_0_1_1_1_1, no gene assigned.
- L-rhamnono-1,4-lactone [extracellular] ⇌ L-rhamnono-1,4-lactone [cytosol]. L-rhamnono-1.4-lactone export_0_1_1_1_1_0_1_1_1_1_0_1_1_1_1_0_1_1_1_1_0_1_1_1_1, no gene assigned.
- H+ [extracellular] + riboflavin(1-) [extracellular] ⇌ H+ [cytosol] + riboflavin(1-) [cytosol]. riboflavin(1-) export_0_1_1_0_0_0_1_1_0_0_0_1_1_0_0_0_1_1_0_0_0_1_1_0_0, no gene assigned.
- acyl-CoA [cytosol] ⇌ acyl-CoA [mitochondrion]. acyl-CoA transport_0_1_1_1_1_0_1_1_1_1_0_1_1_1_1_0_1_1_1_1_0_1_1_1_1, no gene assigned.
- phenylacetaldehyde [cytosol] ⇌ phenylacetaldehyde [extracellular]. Phenylacetaldehyde export_0_1_1_1_1_0_1_1_1_1_0_1_1_1_1_0_1_1_1_1_0_1_1_1_1, no gene assigned.
- H+ [extracellular] + L-tryptophan zwitterion [extracellular] ⇌ H+ [cytosol] + L-tryptophan zwitterion [cytosol]. L-tryptophan zwitterion export_0_1_1_1_1_0_1_1_1_1_0_1_1_1_1_0_1_1_1_1_0_1_1_1_1, no gene assigned.
- H+ [cytosol] + phenylacetate [cytosol] ⇌ H+ [extracellular] + phenylacetate [extracellular]. phenylacetate export_0_1_1_0_0_0_1_1_0_0_0_1_1_0_0_0_1_1_0_0_0_1_1_0_0, no gene assigned.
- tyraminium(1+) [cytosol] ⇌ tyraminium(1+) [extracellular]. tyraminium(1+) export_0_1_1_0_0_0_1_1_0_0_0_1_1_0_0_0_1_1_0_0_0_1_1_0_0, no gene assigned.
- sulfite [cytosol] ⇌ sulfite [extracellular]. Sulfite export_0_0_0_1_1_0_0_0_1_1_0_0_0_1_1_0_0_0_1_1_0_0_0_1_1, no gene assigned.
- sucrose [extracellular] → sucrose [cytosol]. Sucrose export_0_0_0_1_1_0_0_0_1_1_0_0_0_1_1_0_0_0_1_1_0_0_0_1_1, no gene assigned.
- O-phosphonato-L-serine [cytosol] → O-phosphonato-L-serine [extracellular]. O-phosphonato-L-serine export_0_0_0_0_0_0_0_0_0_0_0_0_0_0_0_1_1_1_1_1_0_0_0_0_0, no gene assigned.
- ADP(3-) [cytosol] + ATP(4-) [mitochondrion] + H+ [mitochondrion] → ADP(3-) [mitochondrion] + ATP(4-) [cytosol] + H+ [mitochondrion]. ATP:ADP phosphotransferase (2.7.4.6), encoded by KAH2075760.1.
- ATP(4-) [cytosol] + H2O [cytosol] → ADP(3-) [cytosol] + H+ [extracellular] + phosphate [cytosol]. ATP maintenance (3.6.1.5|3.6.3.6) (EC 3.6.3.17), encoded by KAH2091572.1 or KAH2075755.1.
- ATP(4-) [cytosol] + H2O [cytosol] + sphingosine(1+) [cytosol] ⇌ ADP(3-) [cytosol] + H+ [cytosol] + phosphate [cytosol] + sphingosine(1+) [extracellular]. hydrogenphosphate export, no gene assigned.
- ATP(4-) [cytosol] + H2O [cytosol] + L-cysteate(1-) [extracellular] ⇌ ADP(3-) [cytosol] + H+ [cytosol] + L-cysteate(1-) [cytosol] + phosphate [cytosol]. L-cysteate(1-) export, no gene assigned.
- ATP(4-) [cytosol] + H2O [cytosol] + sphinganine(1+) [cytosol] ⇌ ADP(3-) [cytosol] + H+ [cytosol] + phosphate [cytosol] + sphinganine(1+) [extracellular]. hydrogenphosphate export, no gene assigned.
- ATP(4-) [cytosol] + 2 H2O [cytosol] + hexacosanoyl-CoA [cytosol] → ADP(3-) [cytosol] + coenzyme A(4-) [peroxisome] + 2 H+ [cytosol] + cerotate [peroxisome] + phosphate [cytosol]. acyl-CoA transport to peroxisome, no gene assigned.
- ATP(4-) [cytosol] + 2 H2O [cytosol] + stearoyl-CoA(4-) [cytosol] → ADP(3-) [cytosol] + coenzyme A(4-) [mitochondrion] + 2 H+ [cytosol] + stearate [mitochondrion] + phosphate [cytosol]. acyl-CoA transport to peroxisome, no gene assigned.
- AMP(2-) [peroxisome] + ATP(4-) [cytosol] ⇌ AMP(2-) [cytosol] + ATP(4-) [peroxisome]. transport, no gene assigned.
- AMP(2-) [cytosol] → AMP(2-) [extracellular]. AMP(2-) export_0_1_1_0_0_0_1_1_0_0_0_1_1_0_0_0_1_1_0_0_0_1_1_0_0, no gene assigned.
- icosanoyl-CoA(4-) [cytosol] + ATP(4-) [cytosol] + 2 H2O [cytosol] → ADP(3-) [cytosol] + arachidate [peroxisome] + coenzyme A(4-) [peroxisome] + 2 H+ [cytosol] + phosphate [cytosol]. acyl-CoA transport to peroxisome, no gene assigned.
- ATP(4-) [cytosol] + behenoyl-CoA(4-) [cytosol] + 2 H2O [cytosol] → ADP(3-) [cytosol] + behenate [peroxisome] + coenzyme A(4-) [peroxisome] + 2 H+ [cytosol] + phosphate [cytosol]. acyl-CoA transport to peroxisome, no gene assigned.
- ATP(4-) [cytosol] + 2 H2O [cytosol] + tetracosanoyl-CoA [cytosol] → ADP(3-) [cytosol] + coenzyme A(4-) [peroxisome] + 2 H+ [cytosol] + phosphate [cytosol] + lignocerate [peroxisome]. acyl-CoA transport to peroxisome, no gene assigned.
- (9Z)-tetradecenoyl-CoA [cytosol] + ATP(4-) [cytosol] + 2 H2O [cytosol] → (9Z)-myristoleate [mitochondrion] + ADP(3-) [cytosol] + coenzyme A(4-) [mitochondrion] + 2 H+ [cytosol] + phosphate [cytosol]. acyl-CoA transport to peroxisome, no gene assigned.
- (10E)-heptadecenoyl-CoA [cytosol] + ATP(4-) [cytosol] + 2 H2O [cytosol] → (10E)-heptadecenoate [mitochondrion] + ADP(3-) [cytosol] + coenzyme A(4-) [mitochondrion] + 2 H+ [cytosol] + phosphate [cytosol]. acyl-CoA transport to peroxisome, no gene assigned.
- ATP(4-) [cytosol] + 2 H2O [cytosol] + heptadecanoyl-CoA [cytosol] → ADP(3-) [cytosol] + coenzyme A(4-) [mitochondrion] + 2 H+ [cytosol] + heptadecanoate [mitochondrion] + phosphate [cytosol]. acyl-CoA transport to mitochondria, no gene assigned.
- H+ [extracellular] + D-mannitol [extracellular] ⇌ H+ [cytosol] + D-mannitol [cytosol]. D-Mannitol export, no gene assigned.
- D-mannitol [cytosol] ⇌ D-mannitol [extracellular]. D-Mannitol export, no gene assigned.